A KEGG organism pathway
Organism: Enterobacter sp. SGAir0187 (Prokaryotes > Bacteria > Enterobacteria > Enterobacter) (part 9 of 10)
Projected from a reference pathway through KEGG orthologs, so not all of it need apply to this organism.

Further reactions:
dTTP <=> dTMP. dTTP + H2O <=> dTMP + Diphosphate (R11323, EC 3.6.1.9, 3.6.1.-). Catalysed by nucleoside triphosphate diphosphatase: CWR52_17150; nucleoside triphosphate pyrophosphatase: CWR52_14865.
dTMP <=> Thymine. dTMP + H2O <=> Thymine + 2-Deoxy-D-ribose 1-phosphate (R12956, EC 3.2.2.10). Catalysed by pyrimidine/purine-5'-nucleotide nucleosidase: CWR52_17080.
Thymidine <=> dTMP. dTMP + H2O <=> Thymidine + Orthophosphate (R01569, EC 3.1.3.5, 3.1.3.89, 3.1.3.-). Catalysed by 5'-nucleotidase: CWR52_06035; 5'/3'-nucleotidase: surE; 5'-deoxynucleotidase: CWR52_19530; pyrimidine 5'-nucleotidase: CWR52_09075; 5'-nucleotidase / UDP-sugar diphosphatase: CWR52_06960.
7,8-Diaminononanoate <=> 8-Amino-7-(carboxyamino)nonanoate. 7,8-Diaminononanoate + CO2 <=> 8-Amino-7-(carboxyamino)nonanoate (R12933, EC 6.3.3.3). Catalysed by dethiobiotin synthetase: bioD.
3-Hydroxypimeloyl-CoA <=> 3-Oxopimeloyl-CoA. 3-Hydroxypimeloyl-CoA + NAD+ <=> 3-Oxopimeloyl-CoA + NADH + H+ (R05305, EC 1.1.1.35). Catalysed by 3-hydroxyacyl-CoA dehydrogenase / enoyl-CoA hydratase / 3-hydroxybutyryl-CoA epimerase: fadJ; 3-hydroxyacyl-CoA dehydrogenase / enoyl-CoA hydratase / 3-hydroxybutyryl-CoA epimerase / enoyl-CoA isomerase: fadB.
3-Oxopimeloyl-CoA <=> Glutaryl-CoA. 3-Oxopimeloyl-CoA + CoA <=> Glutaryl-CoA + Acetyl-CoA (R05586, EC 2.3.1.16). Catalysed by acetyl-CoA acyltransferase: fadA, fadI.
Biotin <=> Biotinyl-5'-AMP. ATP + Biotin <=> Diphosphate + Biotinyl-5'-AMP (R01074, EC 6.3.4.15). Catalysed by BirA family transcriptional regulator, biotin operon repressor / biotin---[acetyl-CoA-carboxylase] ligase: birA (CWR52_13755).
Biotinyl-5'-AMP <=> Holo-[carboxylase]. Biotinyl-5'-AMP + Apo-[carboxylase] <=> AMP + Holo-[carboxylase] (R05145, EC 6.3.4.15). Catalysed by BirA family transcriptional regulator, biotin operon repressor / biotin---[acetyl-CoA-carboxylase] ligase: birA.
(S)-Allantoin <=> (R)(-)-Allantoin (R03925, EC 5.1.99.3). Catalysed by allantoin racemase: CWR52_04270.
Allantoate <=> (S)-Ureidoglycine. Allantoate + H2O <=> (S)-Ureidoglycine + Ammonia + CO2 (R02423, EC 3.5.3.9). Catalysed by allantoate deiminase: hpxK (CWR52_04210).
Urea <=> HCO3-. Urea + 2 H2O <=> HCO3- + 2 Ammonia (R13420, EC 3.5.1.5). Catalysed by urease subunit alpha: ureC (CWR52_15975); urease subunit beta: CWR52_15980; urease subunit gamma: CWR52_15985.
HCO3- <=> CO2. HCO3- + H+ <=> CO2 + H2O (R10092, EC 4.2.1.1). Catalysed by carbonic anhydrase: CWR52_02625, CWR52_08360; carbonic anhydrase: CWR52_14790.
(S)-Ureidoglycine <=> Glycine. (S)-Ureidoglycine + Glyoxylate <=> Glycine + Oxalureate (R10908, EC 2.6.1.112). Catalysed by (S)-ureidoglycine---glyoxylate transaminase: CWR52_04215.
Starch <=> Dextrin. Starch <=> Dextrin + Maltose (R02112, EC 3.2.1.1). Catalysed by alpha-amylase: CWR52_11735, CWR52_21005; maltose alpha-D-glucosyltransferase / alpha-amylase: CWR52_01385.
Maltodextrin <=> Maltose. Maltodextrin + H2O <=> Maltose (R11262, EC 3.2.1.1). Catalysed by alpha-amylase: CWR52_11735, CWR52_21005; maltose alpha-D-glucosyltransferase / alpha-amylase: CWR52_01385.
Maltose <=> D-Glucose. Maltose + H2O <=> 2 D-Glucose (R00028, EC 3.2.1.20). Catalysed by alpha-glucosidase: CWR52_05310, CWR52_07435.
Maltose <=> alpha,alpha-Trehalose (R01557, EC 5.4.99.16). Catalysed by maltose alpha-D-glucosyltransferase / alpha-amylase: CWR52_01385.
Maltose <=> D-Glucose. Amylose + n D-Glucose <=> n Maltose (R05196, EC 2.4.1.25). Catalysed by 4-alpha-glucanotransferase: CWR52_14100.
Tetrahydrobiopterin <=> 7,8-Dihydrobiopterin. Tetrahydrobiopterin + NADP+ <=> 7,8-Dihydrobiopterin + NADPH + H+ (R11765, EC 1.5.1.3). Catalysed by dihydrofolate reductase: CWR52_08770.
O-Acetyl-L-serine <=> S-Sulfo-L-cysteine. O-Acetyl-L-serine + Thiosulfate <=> S-Sulfo-L-cysteine + Acetate (R03132, EC 2.5.1.144). Catalysed by S-sulfo-L-cysteine synthase (O-acetyl-L-serine-dependent): cysM (CWR52_18925).
Naringenin <=> Naringenin 7-O-beta-D-glucoside. Naringenin 7-O-beta-D-glucoside + H2O <=> Naringenin + beta-D-Glucose (R13081, EC 3.2.1.21). Catalysed by beta-glucosidase: bglX.
N-Acetylneuraminate <=> N-Acetyl-D-mannosamine. N-Acetylneuraminate <=> N-Acetyl-D-mannosamine + Pyruvate (R01811, EC 4.1.3.3). Catalysed by N-acetylneuraminate lyase: nanA (CWR52_15000).
Tyramine <=> 4-Hydroxyphenylacetaldehyde. Tyramine + H2O + Oxygen <=> 4-Hydroxyphenylacetaldehyde + Ammonia + Hydrogen peroxide (R02382, EC 1.4.3.21). Catalysed by primary-amine oxidase: CWR52_01865.
L-2,4-Diaminobutanoate <=> 1,3-Diaminopropane. L-2,4-Diaminobutanoate <=> 1,3-Diaminopropane + CO2 (R07650, EC 4.1.1.86). Catalysed by L-2,4-diaminobutyrate decarboxylase: CWR52_20190.
1,3-Diaminopropane <=> 3-Aminopropanal. 1,3-Diaminopropane + Oxygen + H2O <=> 3-Aminopropanal + Ammonia + Hydrogen peroxide (R03139, EC 1.4.3.21). Catalysed by primary-amine oxidase: CWR52_01865.
(S)-4-Hydroxymandelonitrile <=> Dhurrin. Dhurrin + H2O <=> (S)-4-Hydroxymandelonitrile + beta-D-Glucose (R10035, EC 3.2.1.21). Catalysed by beta-glucosidase: bglX.
Reduced FMN <=> FMN. Reduced FMN + NADP+ <=> FMN + NADPH + H+ (R05706, EC 1.5.1.38). Catalysed by FMN reductase: CWR52_04590.
Reduced FMN <=> Prenylated FMNH2. Dimethylallyl phosphate + Reduced FMN <=> Prenylated FMNH2 + Orthophosphate (R11225, EC 2.5.1.129). Catalysed by flavin prenyltransferase: CWR52_17300, CWR52_19405.
2-Hydroxyhepta-2,4-dienedioate <=> 2,4-Dihydroxyhept-2-enedioate. 2-Hydroxyhepta-2,4-dienedioate + H2O <=> 2,4-Dihydroxyhept-2-enedioate (R06897, EC 4.2.1.-). Catalysed by 2-oxo-hept-3-ene-1,7-dioate hydratase: hpaH (CWR52_09225).
2-Oxohept-3-enedioate <=> 2,4-Dihydroxyhept-2-enedioate. 2-Oxohept-3-enedioate + H2O <=> 2,4-Dihydroxyhept-2-enedioate (R04132, EC 4.2.1.-). Catalysed by 2-oxo-hept-3-ene-1,7-dioate hydratase: hpaH.
L-Ribulose 5-phosphate <=> L-Ribulose. ATP + L-Ribulose <=> ADP + L-Ribulose 5-phosphate (R02439, EC 2.7.1.16). Catalysed by L-ribulokinase: araB.
S-(Hydroxymethyl)glutathione <=> S-Formylglutathione. S-(Hydroxymethyl)glutathione + NAD+ <=> S-Formylglutathione + NADH + H+ (R06983, EC 1.1.1.284). Catalysed by S-(hydroxymethyl)glutathione dehydrogenase / alcohol dehydrogenase: CWR52_01435.
S-Formylglutathione <=> Formate. S-Formylglutathione + H2O <=> Formate + Glutathione (R00527, EC 3.1.2.12). Catalysed by S-formylglutathione hydrolase: fghA (CWR52_19980).
Molybdoenzyme molybdenum cofactor <=> Guanylyl molybdenum cofactor. Molybdoenzyme molybdenum cofactor + GTP <=> Guanylyl molybdenum cofactor + Diphosphate (R11581, EC 2.7.7.77). Catalysed by molybdenum cofactor guanylyltransferase: mobA (CWR52_12735).
Ureidoacrylate <=> Aminoacrylate. Ureidoacrylate + H2O <=> Aminoacrylate + Carbamate (R09980, EC 3.5.1.110). Catalysed by ureidoacrylate peracid hydrolase: rutB.
Dopamine <=> 3,4-Dihydroxyphenylacetaldehyde. Dopamine + H2O + Oxygen <=> 3,4-Dihydroxyphenylacetaldehyde + Ammonia + Hydrogen peroxide (R04300, EC 1.4.3.21). Catalysed by primary-amine oxidase: CWR52_01865.
5-Oxoproline <=> L-Glutamate. ATP + 5-Oxoproline + 2 H2O <=> ADP + Orthophosphate + L-Glutamate (R00251, EC 3.5.2.9). Catalysed by 5-oxoprolinase (ATP-hydrolysing) subunit A: pxpA (CWR52_05895); 5-oxoprolinase (ATP-hydrolysing) subunit B: pxpB (CWR52_05905); 5-oxoprolinase (ATP-hydrolysing) subunit C: CWR52_05900.
Propanoate <=> Propanoyl-CoA. ATP + Propanoate + CoA <=> AMP + Diphosphate + Propanoyl-CoA (R00925, EC 6.2.1.1). Catalysed by acetyl-CoA synthetase: acs.
Propanoate <=> Propanoyl phosphate. ATP + Propanoate <=> ADP + Propanoyl phosphate (R01353, EC 2.7.2.1, 2.7.2.15). Catalysed by acetate kinase: CWR52_19505; propionate kinase: CWR52_15515.
D-Tagatose 6-phosphate <=> D-Tagatose 1,6-bisphosphate. D-Tagatose 6-phosphate + ATP <=> D-Tagatose 1,6-bisphosphate + ADP (R03236, EC 2.7.1.11). Catalysed by 6-phosphofructokinase 1: CWR52_13030; 6-phosphofructokinase 2: CWR52_03055.
D-Tagatose 1,6-bisphosphate <=> D-Glyceraldehyde 3-phosphate. D-Tagatose 1,6-bisphosphate <=> Glycerone phosphate + D-Glyceraldehyde 3-phosphate (R01069, EC 4.1.2.40). Catalysed by tagatose 1,6-diphosphate aldolase GatY/KbaY: CWR52_15455; D-tagatose-1,6-bisphosphate aldolase subunit GatZ/KbaZ: gatZ (CWR52_15450).
D-Tagatose 6-phosphate <=> D-Tagatose 1,6-bisphosphate. CTP + D-Tagatose 6-phosphate <=> CDP + D-Tagatose 1,6-bisphosphate (R03237, EC 2.7.1.11). Catalysed by 6-phosphofructokinase 1: CWR52_13030; 6-phosphofructokinase 2: CWR52_03055.
D-Tagatose 6-phosphate <=> D-Tagatose 1,6-bisphosphate. UTP + D-Tagatose 6-phosphate <=> UDP + D-Tagatose 1,6-bisphosphate (R03238, EC 2.7.1.11). Catalysed by 6-phosphofructokinase 1: CWR52_13030; 6-phosphofructokinase 2: CWR52_03055.
D-Tagatose 6-phosphate <=> D-Tagatose 1,6-bisphosphate. ITP + D-Tagatose 6-phosphate <=> IDP + D-Tagatose 1,6-bisphosphate (R03239, EC 2.7.1.11). Catalysed by 6-phosphofructokinase 1: CWR52_13030; 6-phosphofructokinase 2: CWR52_03055.
myo-Inositol 4-phosphate <=> myo-Inositol. myo-Inositol 4-phosphate + H2O <=> myo-Inositol + Orthophosphate (R01186, EC 3.1.3.25). Catalysed by myo-inositol-1(or 4)-monophosphatase: CWR52_18345.
Glycerone <=> Glycerol. Glycerol + NAD+ <=> Glycerone + NADH + H+ (R01034, EC 1.1.1.6). Catalysed by glycerol dehydrogenase: CWR52_13170.
4-Aminobutyraldehyde <=> 4-Aminobutanoate. 4-Aminobutyraldehyde + NADP+ + H2O <=> 4-Aminobutanoate + NADPH + H+ (R01986, EC 1.2.1.3). Catalysed by aldehyde dehydrogenase (NAD+): CWR52_09385.
4-Aminobutyraldehyde <=> 4-Aminobutanoate. 4-Aminobutyraldehyde + NAD+ + H2O <=> 4-Aminobutanoate + NADH + H+ (R02549, EC 1.2.1.19, 1.2.1.3). Catalysed by aldehyde dehydrogenase (NAD+): CWR52_09385; aminobutyraldehyde dehydrogenase: patD.
N-Methylputrescine <=> 1-Methylpyrrolinium. N-Methylputrescine + Oxygen + H+ <=> 1-Methylpyrrolinium + Hydrogen peroxide + Ammonia (R04027, EC 1.4.3.21). Catalysed by primary-amine oxidase: CWR52_01865.
Putrescine <=> N-Acetylputrescine. Acetyl-CoA + Putrescine <=> CoA + N-Acetylputrescine (R01154, EC 2.3.1.57). Catalysed by diamine N-acetyltransferase: speG (CWR52_01970).
Putrescine <=> 4-Aminobutyraldehyde. Putrescine + 2-Oxoglutarate <=> 4-Aminobutyraldehyde + L-Glutamate (R01155, EC 2.6.1.82). Catalysed by putrescine aminotransferase: ygjG.
3,4-Dihydroxymandelaldehyde <=> 3,4-Dihydroxyphenylethyleneglycol. 3,4-Dihydroxyphenylethyleneglycol + NAD+ <=> 3,4-Dihydroxymandelaldehyde + NADH + H+ (R04880, EC 1.1.1.1). Catalysed by S-(hydroxymethyl)glutathione dehydrogenase / alcohol dehydrogenase: CWR52_01435; acetaldehyde dehydrogenase / alcohol dehydrogenase: CWR52_22305; alcohol dehydrogenase, propanol-preferring: adhP; alcohol dehydrogenase: fucO (CWR52_12965).
Creatinine <=> N-Methylhydantoin. Creatinine + H2O <=> N-Methylhydantoin + Ammonia (R02922, EC 3.5.4.21). Catalysed by cytosine/creatinine deaminase: CWR52_14285.
L-Glutamate 5-semialdehyde <=> L-Glutamate. L-Glutamate 5-semialdehyde + NAD+ + H2O <=> L-Glutamate + NADH + H+ (R00245, EC 1.2.1.88). Catalysed by RHH-type transcriptional regulator, proline utilization regulon repressor / proline dehydrogenase / delta 1-pyrroline-5-carboxylate dehydrogenase: CWR52_04045.
3'-Phosphoadenylyl sulfate <=> Adenylyl sulfate. 3'-Phosphoadenylyl sulfate + H2O <=> Adenylyl sulfate + Orthophosphate (R00508, EC 3.1.3.7). Catalysed by 3'(2'), 5'-bisphosphate nucleotidase: cysQ (CWR52_10015).
Galactitol <=> Galactitol 1-phosphate. Galactitol + Protein N(pi)-phospho-L-histidine <=> Galactitol 1-phosphate + Protein histidine (R05570, EC 2.7.1.200). Catalysed by galactitol PTS system EIIA component: CWR52_15445; galactitol PTS system EIIB component: CWR52_15440; galactitol PTS system EIIC component: CWR52_15435.
Galactitol 1-phosphate <=> D-Tagatose 6-phosphate. Galactitol 1-phosphate + NAD+ <=> D-Tagatose 6-phosphate + NADH + H+ (R05571, EC 1.1.1.251). Catalysed by galactitol-1-phosphate 5-dehydrogenase: CWR52_15430.
D-Galactose <=> D-Tagatose (R13545, EC 5.3.1.4). Catalysed by L-arabinose isomerase: CWR52_08710.
Lactose <=> alpha-D-Glucose + D-Galactose. Lactose + H2O <=> alpha-D-Glucose + D-Galactose (R01678, EC 3.2.1.23). Catalysed by beta-galactosidase: CWR52_07110.
Raffinose <=> Sucrose. Raffinose + H2O <=> D-Galactose + Sucrose (R01103, EC 3.2.1.22). Catalysed by alpha-galactosidase: CWR52_12950.
Raffinose <=> Melibiose. Raffinose + H2O <=> Melibiose + D-Fructose (R02410, EC 3.2.1.26). Catalysed by beta-fructofuranosidase: CWR52_00805, CWR52_20210.
Melibiose <=> D-Glucose. Melibiose + H2O <=> D-Galactose + D-Glucose (R01101, EC 3.2.1.22). Catalysed by alpha-galactosidase: CWR52_12950.
Stachyose <=> D-Gal alpha 1->6D-Gal alpha 1->6D-Glucose. Stachyose + H2O <=> D-Gal alpha 1->6D-Gal alpha 1->6D-Glucose + D-Fructose (R03635, EC 3.2.1.26). Catalysed by beta-fructofuranosidase: CWR52_00805, CWR52_20210.
D-Gal alpha 1->6D-Gal alpha 1->6D-Glucose <=> D-Galactose. D-Gal alpha 1->6D-Gal alpha 1->6D-Glucose + H2O <=> D-Galactose + Melibiose (R05549, EC 3.2.1.22). Catalysed by alpha-galactosidase: CWR52_12950.
Raffinose <=> Stachyose. Stachyose + H2O <=> Raffinose + D-Galactose (R03634, EC 3.2.1.22). Catalysed by alpha-galactosidase: CWR52_12950.
sn-Glycerol 3-phosphate <=> Glycerone phosphate. sn-Glycerol 3-phosphate + NAD+ <=> Glycerone phosphate + NADH + H+ (R00842, EC 1.1.1.94). Catalysed by glycerol-3-phosphate dehydrogenase (NAD(P)+): CWR52_11910.
sn-Glycerol 3-phosphate <=> Glycerone phosphate. sn-Glycerol 3-phosphate + NADP+ <=> Glycerone phosphate + NADPH + H+ (R00844, EC 1.1.1.94). Catalysed by glycerol-3-phosphate dehydrogenase (NAD(P)+): CWR52_11910.
sn-Glycerol 3-phosphate <=> Glycerol. ATP + Glycerol <=> ADP + sn-Glycerol 3-phosphate (R00847, EC 2.7.1.30). Catalysed by glycerol kinase: glpK (CWR52_13080).
sn-Glycerol 3-phosphate <=> Glycerone phosphate. sn-Glycerol 3-phosphate + FAD <=> Glycerone phosphate + FADH2 (R00848, EC 1.1.5.3). Catalysed by glycerol-3-phosphate dehydrogenase: CWR52_14070, CWR52_19680; glycerol-3-phosphate dehydrogenase subunit B: glpB (CWR52_19675); glycerol-3-phosphate dehydrogenase subunit C: glpC (CWR52_19670).
sn-Glycerol 3-phosphate <=> 1-Acyl-sn-glycerol 3-phosphate. Acyl phosphate + sn-Glycerol 3-phosphate <=> 1-Acyl-sn-glycerol 3-phosphate + Orthophosphate (R12241, EC 2.3.1.275). Catalysed by acyl phosphate:glycerol-3-phosphate acyltransferase: plsY (CWR52_16010).
1-Organyl-2-lyso-sn-glycero-3-phosphocholine <=> 1-Radyl-2-acyl-sn-glycero-3-phosphocholine. 1-Radyl-2-acyl-sn-glycero-3-phosphocholine + H2O <=> 1-Organyl-2-lyso-sn-glycero-3-phosphocholine + Carboxylate (R07387, EC 3.1.1.4). Catalysed by phospholipase A1/A2: CWR52_13570.
1,2-Diacyl-sn-glycerol <=> Phosphatidate. ATP + 1,2-Diacyl-sn-glycerol <=> ADP + Phosphatidate (R02240, EC 2.7.1.107). Catalysed by diacylglycerol kinase (ATP): CWR52_11050.
N-Acetyl-D-glucosamine 6-phosphate <=> D-Glucosamine 6-phosphate. N-Acetyl-D-glucosamine 6-phosphate + H2O <=> D-Glucosamine 6-phosphate + Acetate (R02059, EC 3.5.1.25). Catalysed by N-acetylglucosamine-6-phosphate deacetylase: CWR52_06025.
N-Acetyl-D-glucosamine 6-phosphate <=> N-Acetyl-D-mannosamine 6-phosphate (R02087, EC 5.1.3.9). Catalysed by N-acylglucosamine-6-phosphate 2-epimerase: CWR52_17180.
N-Acetyl-D-glucosamine 6-phosphate <=> N-Acetylmuramic acid 6-phosphate. (R)-Lactate + N-Acetyl-D-glucosamine 6-phosphate <=> N-Acetylmuramic acid 6-phosphate + H2O (R08555, EC 4.2.1.126). Catalysed by N-acetylmuramic acid 6-phosphate etherase: murQ (CWR52_18255), CWR52_20865.
3-(Methylthio)propanoate <=> 1,2-Dihydroxy-5-(methylthio)pent-1-en-3-one. 1,2-Dihydroxy-5-(methylthio)pent-1-en-3-one + Oxygen <=> 3-(Methylthio)propanoate + Formate + CO (R07363, EC 1.13.11.53). Catalysed by 1,2-dihydroxy-3-keto-5-methylthiopentene dioxygenase: CWR52_06330.
Lactosylceramide <=> Globotriaosylceramide. H2O + Globotriaosylceramide <=> D-Galactose + Lactosylceramide (R05961, EC 3.2.1.22). Catalysed by alpha-galactosidase: CWR52_12950.
Globotriaosylceramide <=> Globoside. H2O + Globoside <=> N-Acetyl-D-galactosamine + Globotriaosylceramide (R05963, EC 3.2.1.52). Catalysed by hexosaminidase: CWR52_09775.
GM3 <=> GM2. GM2 + H2O <=> GM3 + N-Acetyl-D-galactosamine (R06004, EC 3.2.1.52). Catalysed by hexosaminidase: CWR52_09775.
5-Dehydro-4-deoxy-D-glucuronate <=> (4S)-4,6-Dihydroxy-2,5-dioxohexanoate (R04383, EC 5.3.1.17). Catalysed by 4-deoxy-L-threo-5-hexosulose-uronate ketol-isomerase: CWR52_16860.
CDP-diacylglycerol <=> Phosphatidylglycerophosphate. CDP-diacylglycerol + sn-Glycerol 3-phosphate <=> CMP + Phosphatidylglycerophosphate (R01801, EC 2.7.8.5). Catalysed by CDP-diacylglycerol---glycerol-3-phosphate 3-phosphatidyltransferase: CWR52_21110.
Phosphatidylglycerophosphate <=> Phosphatidylglycerol. Phosphatidylglycerophosphate + H2O <=> Phosphatidylglycerol + Orthophosphate (R02029, EC 3.1.3.27). Catalysed by phosphatidylglycerophosphatase B: CWR52_22550.
Cardiolipin <=> Phosphatidylglycerol. 2 Phosphatidylglycerol <=> Cardiolipin + Glycerol (R07390, EC 2.7.8.-). Catalysed by cardiolipin synthase A/B: clsB (CWR52_05515), cls (CWR52_22360).
D-Glucose 6-phosphate <=> D-Glucose. ATP + D-Glucose <=> ADP + D-Glucose 6-phosphate (R00299, EC 2.7.1.2). Catalysed by glucokinase: CWR52_19100.
D-Glucose 6-phosphate <=> D-Fructose 6-phosphate (R00771, EC 5.3.1.9). Catalysed by glucose-6-phosphate isomerase: CWR52_11285.
Lactosylceramide <=> Glucosylceramide. Lactosylceramide + H2O <=> Glucosylceramide + D-Galactose (R03355, EC 3.2.1.23). Catalysed by beta-galactosidase: CWR52_07110.
Lactosylceramide sulfate <=> Gangliotriaosylceramide-II3 sulfate. Gangliotriaosylceramide-II3 sulfate + H2O <=> Lactosylceramide sulfate + N-Acetyl-D-galactosamine (R12963, EC 3.2.1.52). Catalysed by hexosaminidase: CWR52_09775.
Glutathione <=> Cys-Gly. Glutathione + H2O <=> Cys-Gly + L-Glutamate (R00494, EC 3.4.19.13). Catalysed by gamma-glutamyltranspeptidase / glutathione hydrolase: CWR52_07850, CWR52_11090.
Cys-Gly <=> Glycine + L-Cysteine. Cys-Gly + H2O <=> L-Cysteine + Glycine (R00899, EC 3.4.11.1, 3.4.11.2, 3.4.11.23, 3.4.13.-). Catalysed by leucyl aminopeptidase: CWR52_15070; aminopeptidase N: CWR52_04615; dipeptidase D: CWR52_07780; PepB aminopeptidase: pepB (CWR52_18395).
Glutathione <=> (5-L-Glutamyl)-L-amino acid. Glutathione + L-Amino acid <=> Cys-Gly + (5-L-Glutamyl)-L-amino acid (R01262, EC 2.3.2.2). Catalysed by gamma-glutamyltranspeptidase / glutathione hydrolase: CWR52_07850, CWR52_11090.
Glutathione <=> R-S-Glutathione. RX + Glutathione <=> Halide + R-S-Glutathione (R03522, EC 2.5.1.18). Catalysed by glutathione S-transferase: CWR52_02110, gstA (CWR52_02450), CWR52_05220, CWR52_10875, CWR52_19455.
R-S-Glutathione <=> R-S-Cysteinylglycine. R-S-Glutathione + H2O <=> R-S-Cysteinylglycine + L-Glutamate (R03916, EC 2.3.2.2). Catalysed by gamma-glutamyltranspeptidase / glutathione hydrolase: CWR52_07850, CWR52_11090.
R-S-Cysteinylglycine <=> S-Substituted L-cysteine. R-S-Cysteinylglycine + H2O <=> S-Substituted L-cysteine + Glycine (R04951, EC 3.4.11.1, 3.4.11.2, 3.4.11.23, 3.4.13.-). Catalysed by leucyl aminopeptidase: CWR52_15070; aminopeptidase N: CWR52_04615; dipeptidase D: CWR52_07780; PepB aminopeptidase: pepB.
Glutathione disulfide <=> Glutathione. 2 Glutathione + NADP+ <=> Glutathione disulfide + NADPH + H+ (R00115, EC 1.8.1.7). Catalysed by glutathione reductase (NADPH): CWR52_13885.
Glutathione <=> 5-Oxoproline + Cys-Gly. Glutathione <=> Cys-Gly + 5-Oxoproline (R11861, EC 4.3.2.7). Catalysed by glutathione-specific gamma-glutamylcyclotransferase: CWR52_22155.
Glutathione disulfide <=> Glutathione. Hydrogen peroxide + 2 Glutathione <=> Glutathione disulfide + 2 H2O (R00274, EC 1.11.1.9). Catalysed by glutathione peroxidase: CWR52_01780, CWR52_02995.
Pyridoxal <=> Pyridoxal phosphate. Pyridoxal phosphate + H2O <=> Pyridoxal + Orthophosphate (R00173, EC 3.1.3.74). Catalysed by pyridoxal phosphatase: CWR52_05645; sugar-phosphatase / pyridoxal phosphatase: yigL.
4-Hydroxy-2-oxoglutarate <=> Glyoxylate. 4-Hydroxy-2-oxoglutarate <=> Pyruvate + Glyoxylate (R00470, EC 4.1.3.42). Catalysed by 2-dehydro-3-deoxyphosphogluconate aldolase / (4S)-4-hydroxy-2-oxoglutarate aldolase: eda.
L-Asparagine <=> L-Aspartate. ATP + L-Aspartate + Ammonia <=> AMP + Diphosphate + L-Asparagine (R00483, EC 6.3.1.1). Catalysed by aspartate--ammonia ligase: CWR52_12650.
L-Asparagine <=> L-Aspartate. L-Asparagine + H2O <=> L-Aspartate + Ammonia (R00485, EC 3.5.1.1). Catalysed by L-asparaginase: CWR52_03260; L-asparaginase / beta-aspartyl-peptidase: CWR52_05260.
L-Asparagine <=> L-Aspartate. ATP + L-Aspartate + L-Glutamine + H2O <=> AMP + Diphosphate + L-Asparagine + L-Glutamate (R00578, EC 6.3.5.4). Catalysed by asparagine synthase (glutamine-hydrolysing): CWR52_06040.
ITP <=> IDP. ITP + H2O <=> IDP + Orthophosphate (R00719, EC 3.6.1.73). Catalysed by inosine/xanthosine triphosphatase: CWR52_08955.
ITP <=> IMP. ITP + H2O <=> IMP + Diphosphate (R00720, EC 3.6.1.66). Catalysed by XTP/dITP diphosphohydrolase: CWR52_16455; nucleoside triphosphate diphosphatase: CWR52_17150.
ITP <=> IDP. ATP + IDP <=> ADP + ITP (R00722, EC 2.7.4.6). Catalysed by nucleoside-diphosphate kinase: CWR52_18435.
Ethanol <=> Acetaldehyde. Ethanol + NADP+ <=> Acetaldehyde + NADPH + H+ (R00746, EC 1.1.1.2). Catalysed by alcohol/geraniol dehydrogenase (NADP+): CWR52_15050.
Ethanol <=> Acetaldehyde. Ethanol + NAD+ <=> Acetaldehyde + NADH + H+ (R00754, EC 1.1.1.1). Catalysed by S-(hydroxymethyl)glutathione dehydrogenase / alcohol dehydrogenase: CWR52_01435; acetaldehyde dehydrogenase / alcohol dehydrogenase: CWR52_22305; alcohol dehydrogenase, propanol-preferring: adhP; alcohol dehydrogenase: fucO.
Maltose 6'-phosphate <=> D-Glucose 6-phosphate. H2O + Maltose 6'-phosphate <=> D-Glucose + D-Glucose 6-phosphate (R00838, EC 3.2.1.122). Catalysed by maltose-6'-phosphate glucosidase: CWR52_12410, CWR52_18415.
D-Ribose <=> D-Ribose 5-phosphate. ATP + D-Ribose <=> ADP + D-Ribose 5-phosphate (R01051, EC 2.7.1.15). Catalysed by ribokinase: CWR52_12690.
ADP-ribose <=> D-Ribose 5-phosphate. ADP-ribose + H2O <=> AMP + D-Ribose 5-phosphate (R01054, EC 3.6.1.13, 3.6.1.-). Catalysed by ADP-ribose diphosphatase: CWR52_16085; ADP compounds hydrolase: nudE (CWR52_14190).
Butanal <=> Butanoyl-CoA. Butanal + CoA + NAD+ <=> Butanoyl-CoA + NADH + H+ (R01172, EC 1.2.1.10). Catalysed by acetaldehyde dehydrogenase / alcohol dehydrogenase: CWR52_22305.
2-Oxosuccinamate <=> Oxaloacetate. 2-Oxosuccinamate + H2O <=> Oxaloacetate + Ammonia (R00348, EC 3.5.1.3). Catalysed by omega-amidase: CWR52_07845.
Acyl-[acyl-carrier protein] <=> trans-2,3-Dehydroacyl-[acyl-carrier protein]. Acyl-[acyl-carrier protein] + NADP+ <=> trans-2,3-Dehydroacyl-[acyl-carrier protein] + NADPH + H+ (R01404, EC 1.3.1.10). Catalysed by enoyl-[acyl-carrier protein] reductase I: fabI.
5-Methylcytosine <=> Thymine. 5-Methylcytosine + H2O <=> Thymine + Ammonia (R01411, EC 3.5.4.1). Catalysed by cytosine/creatinine deaminase: CWR52_14285.
1,4-beta-D-Xylan <=> D-Xylose. D-Xylose + 1,4-beta-D-Xylan <=> 1,4-beta-D-Xylan + H2O (R01433, EC 3.2.1.37). Catalysed by xylan 1,4-beta-xylosidase: CWR52_09695.
D-Xylonate <=> 2-Dehydro-3-deoxy-D-xylonate. D-Xylonate <=> 2-Dehydro-3-deoxy-D-xylonate + H2O (R02429, EC 4.2.1.82). Catalysed by xylonate dehydratase: CWR52_09705.
2-Dehydro-3-deoxy-D-xylonate <=> Pyruvate. 2-Dehydro-3-deoxy-D-xylonate <=> Pyruvate + Glycolaldehyde (R01782, EC 4.1.2.28). Catalysed by 2-dehydro-3-deoxy-D-pentonate aldolase: CWR52_09710.
D-Xylose <=> D-Xylulose (R01432, EC 5.3.1.5). Catalysed by xylose isomerase: xylA.
Cob(I)alamin <=> Cobamide coenzyme. ATP + Cob(I)alamin <=> Triphosphate + Cobamide coenzyme (R01492, EC 2.5.1.17). Catalysed by cob(I)alamin adenosyltransferase: cobO.
Deoxycytidine <=> dCMP. dCMP + H2O <=> Deoxycytidine + Orthophosphate (R01664, EC 3.1.3.5, 3.1.3.89, 3.1.3.-). Catalysed by 5'-nucleotidase: CWR52_06035; 5'/3'-nucleotidase: surE; 5'-deoxynucleotidase: CWR52_19530; pyrimidine 5'-nucleotidase: CWR52_09075; 5'-nucleotidase / UDP-sugar diphosphatase: CWR52_06960.
Pyridoxal <=> Pyridoxine. Pyridoxine + NADP+ <=> Pyridoxal + NADPH + H+ (R01708, EC 1.1.1.65). Catalysed by pyridoxine 4-dehydrogenase: CWR52_02245.
Pyridoxal <=> Pyridoxamine. Pyridoxamine + H2O + Oxygen <=> Pyridoxal + Ammonia + Hydrogen peroxide (R01710, EC 1.4.3.5). Catalysed by pyridoxamine 5'-phosphate oxidase: pdxH.
Pyridoxal <=> Pyridoxine. Pyridoxine + Oxygen <=> Pyridoxal + Hydrogen peroxide (R01711, EC 1.4.3.5). Catalysed by pyridoxamine 5'-phosphate oxidase: pdxH.
(R)-S-Lactoylglutathione <=> (R)-Lactate. (R)-S-Lactoylglutathione + H2O <=> Glutathione + (R)-Lactate (R01736, EC 3.1.2.6). Catalysed by hydroxyacylglutathione hydrolase: CWR52_04645, CWR52_07905.
2-Keto-D-gluconic acid <=> D-Gluconic acid. D-Gluconic acid + NADP+ <=> 2-Keto-D-gluconic acid + NADPH + H+ (R01739, EC 1.1.1.215). Catalysed by glyoxylate/hydroxypyruvate/2-ketogluconate reductase: ghrB.
O-Acetyl-L-homoserine <=> L-Homoserine. Acetyl-CoA + L-Homoserine <=> CoA + O-Acetyl-L-homoserine (R01776, EC 2.3.1.31). Catalysed by homoserine O-succinyltransferase/O-acetyltransferase: CWR52_11350.
Quinate <=> 3-Dehydroquinate. Quinate + PQQ <=> PQQH2 + 3-Dehydroquinate (R01873, EC 1.1.5.8). Catalysed by quinate dehydrogenase (quinone): CWR52_01425.
Glutathionylspermidine <=> Spermidine + Glutathione. ATP + Glutathione + Spermidine <=> ADP + Orthophosphate + Glutathionylspermidine (R01917, EC 6.3.1.8). Catalysed by glutathionylspermidine amidase/synthetase: CWR52_16310.
Glutathionylspermidine <=> Spermidine + Glutathione. Glutathionylspermidine + H2O <=> Glutathione + Spermidine (R01918, EC 3.5.1.78). Catalysed by glutathionylspermidine amidase/synthetase: CWR52_16310.
O-Acetyl-L-homoserine <=> L-Homocysteine. O-Acetyl-L-homoserine + Thiosulfate + Thioredoxin + H+ <=> L-Homocysteine + Sulfite + Thioredoxin disulfide + Acetate (R02026). Catalysed by cystathionine gamma-synthase: CWR52_13150.
Imidazole-4-acetaldehyde <=> Imidazole-4-acetate. Imidazole-4-acetaldehyde + NAD+ + H2O <=> Imidazole-4-acetate + NADH + H+ (R04065, EC 1.2.1.3). Catalysed by aldehyde dehydrogenase (NAD+): CWR52_09385.
Mannitol <=> D-Mannitol 1-phosphate. D-Mannitol 1-phosphate + H2O <=> Mannitol + Orthophosphate (R02167, EC 3.1.3.22). Catalysed by mannitol-1-/sugar-/sorbitol-6-phosphatase: CWR52_19520; mannitol-1-/sugar-/sorbitol-6-/2-deoxyglucose-6-phosphatase: hxpB (CWR52_03075).
D-Mannitol 1-phosphate <=> D-Fructose 6-phosphate. D-Mannitol 1-phosphate + NAD+ <=> D-Fructose 6-phosphate + NADH + H+ (R00758, EC 1.1.1.17). Catalysed by mannitol-1-phosphate 5-dehydrogenase: CWR52_11865.
(S)-Lactaldehyde <=> Methylglyoxal. (S)-Lactaldehyde + NAD+ <=> Methylglyoxal + NADH + H+ (R10715, EC 1.1.1.6). Catalysed by glycerol dehydrogenase: CWR52_13170.
Arachidonate <=> Phosphatidylcholine. Phosphatidylcholine + H2O <=> 1-Acyl-sn-glycero-3-phosphocholine + Arachidonate (R01317, EC 3.1.1.4). Catalysed by phospholipase A1/A2: CWR52_13570.
Nicotinamide-beta-riboside <=> Nicotinamide. Nicotinamide-beta-riboside + Orthophosphate <=> Nicotinamide + alpha-D-Ribose 1-phosphate (R02294, EC 2.4.2.1). Catalysed by purine-nucleoside phosphorylase: xapA; purine-nucleoside phosphorylase: deoD.
Nicotinamide-beta-riboside <=> Nicotinamide D-ribonucleotide. Nicotinamide D-ribonucleotide + H2O <=> Nicotinamide-beta-riboside + Orthophosphate (R02323, EC 3.1.3.5). Catalysed by 5'-nucleotidase: CWR52_06035; 5'/3'-nucleotidase: surE; 5'-nucleotidase / UDP-sugar diphosphatase: CWR52_06960.
Nicotinamide D-ribonucleotide <=> NAD+. NAD+ + H2O <=> AMP + Nicotinamide D-ribonucleotide (R00103, EC 3.6.1.22, 3.6.1.9). Catalysed by NAD+ diphosphatase: CWR52_11410; nucleoside triphosphate diphosphatase: CWR52_17150.
Nicotinamide D-ribonucleotide <=> NAD+. ATP + Nicotinamide D-ribonucleotide <=> Diphosphate + NAD+ (R00137, EC 2.7.7.1, 2.7.7.18). Catalysed by nicotinate-nucleotide adenylyltransferase: CWR52_06160; HTH-type transcriptional regulator, transcriptional repressor of NAD biosynthesis genes: nadR.

This pathway is Metabolic pathways - Enterobacter sp. SGAir0187.
KEGG pathway lni01100
